One subsystem of KBase model GCF_000012665.1, a genome-scale metabolic model of Oleidesulfovibrio alaskensis G20: 11 reactions and 13 genes.
The model file names no subsystems; reactions are grouped by the subsystem or pathway that their identifiers have in BiGG, VMH, KEGG or MetaCyc, so a group may be only a fragment of its pathway.

1. UDP-N-acetylmuramate:NADP+ oxidoreductase, EC 1.1.1.158, 1.3.1.98
   NADP + UDP-MurNAc <-> NADPH + H+ + UDP-N-acetylglucosamine enolpyruvate  (cytosol)
   Genes: DDE_RS04745

2. Phosphoenolpyruvate:UDP-N-acetyl-D-glucosamine 1-carboxyvinyl-transferase, EC 2.5.1.7
   UDP-N-acetylglucosamine + Phosphoenolpyruvate <-> Phosphate + UDP-N-acetylglucosamine enolpyruvate  (cytosol)
   Genes: DDE_RS02455

3. chitobiose N-acetylglucosaminohydrolase, EC 3.2.1.52
   H2O + Chitobiose -> 2 N-Acetyl-D-glucosamine  (cytosol)
   Genes: DDE_RS11775

4. Acetyl-CoA:D-glucosamine-1-phosphate N-acetyltransferase, EC 2.3.1.157
   Acetyl-CoA + D-Glucosamine1-phosphate -> CoA + H+ + N-Acetyl-D-glucosamine1-phosphate  (cytosol)
   Genes: DDE_RS04435

5. UTP:N-acetyl-alpha-D-glucosamine-1-phosphate uridylyltransferase, EC 2.7.7.23
   UTP + N-Acetyl-D-glucosamine1-phosphate <-> PPi + UDP-N-acetylglucosamine  (cytosol)
   Genes: DDE_RS04435

6. UDP-N-acetyl-D-glucosamine 2-epimerase, EC 3.2.1.183, 5.1.3.14
   H2O + UDP-N-acetylglucosamine -> UDP + N-Acetyl-D-mannosamine  (cytosol)
   Genes: DDE_RS14975

7. phosphoenolpyruvate:N-acetyl-D-mannosamine C-(1-carboxyvinyl)transferase (phosphate-hydrolysing, 2-carboxy-2-oxoethyl-forming), EC 2.5.1.56, 4.1.3.19
   H2O + Phosphoenolpyruvate + N-Acetyl-D-mannosamine -> Phosphate + Neu5Ac  (cytosol)
   Genes: DDE_RS01885 and DDE_RS16900 and DDE_RS14980

8. CTP:N-acetylneuraminate cytidylyltransferase, EC 2.7.7.43
   CTP + Neu5Ac -> PPi + H+ + CMP-N-acetylneuraminate  (cytosol)
   Genes: DDE_RS14985 and DDE_RS17935

9. UDP-N-acetyl-D-glucosamine 4-epimerase, EC 5.1.3.2, 5.1.3.7
   UDP-N-acetylglucosamine <-> UDP-N-acetyl-D-galactosamine  (cytosol)
   Genes: DDE_RS10080 and DDE_RS13225

10. UDP-N-acetyl-D-glucosamine 2-epimerase, EC 5.1.3.14
   UDP-N-acetylglucosamine <-> UDP-N-acetyl-D-mannosamine  (cytosol)
   Genes: DDE_RS14975

11. D-Glucosamine 1-phosphate 1,6-phosphomutase, EC 5.4.2.10
   D-Glucosamine1-phosphate <-> D-Glucosamine phosphate  (cytosol)
   Genes: DDE_RS06865

Genes: DDE_RS14985, DDE_RS17935, DDE_RS14975, DDE_RS10080, DDE_RS13225, DDE_RS01885, DDE_RS16900, DDE_RS14980, DDE_RS04745, DDE_RS02455, DDE_RS11775, DDE_RS04435, DDE_RS06865

Subsystem: Amino sugar and nucleotide sugar metabolism